One subsystem of Rectum.out.p_ctg.gfa.seq.fa.len.circular.fa.090 (ParkinsonLab/ChickenGIT_modeling), a genome-scale metabolic model of an organism or community that the file does not name: 5 reactions and 1 gene.

- Glucose-1-phosphate <=> D-glucose-6-phosphate in the cytosol. alpha-D-Glucose 1-phosphate 1,6-phosphomutase (EC 5.4.2.2, 2.7.5.1), encoded by Rectum_out_p_ctg_gfa_seq_fa_len_circular_201489_199930.
- Ribose 1-phosphate <=> ribose-5-phosphate in the cytosol. D-Ribose 1,5-phosphomutase (EC 5.4.2.2, 2.7.5.1), encoded by Rectum_out_p_ctg_gfa_seq_fa_len_circular_201489_199930.
- alpha-D-Hexose 1-phosphate <=> alpha-D-Hexose 6-phosphate in the cytosol. alpha-D-Hexose 1-phosphate 1,6-phosphomutase (EC 5.4.2.2, 2.7.5.1), encoded by Rectum_out_p_ctg_gfa_seq_fa_len_circular_201489_199930.
- Glucose-1-phosphate <=> beta-D-Glucose 6-phosphate in the cytosol. alpha-D-glucose 1,6-phosphomutase (EC 5.4.2.2, 2.7.5.1), encoded by Rectum_out_p_ctg_gfa_seq_fa_len_circular_201489_199930.
- Ribose 1-phosphate <=> alpha-D-Ribose 5-phosphate in the cytosol. D-Ribose 1,5-phosphomutase (EC 5.4.2.2, 2.7.5.1), encoded by Rectum_out_p_ctg_gfa_seq_fa_len_circular_201489_199930.

Subsystem: CDP-6-deoxy-D-gulose biosynthesis